Synthesis and degradation of ketone bodies in Streptomyces albidoflavus
Subsystem of 1886.0 (lanl/friendlyNets), a genome-scale metabolic model of Streptomyces albidoflavus. It holds 3 reactions and 4 genes.
The model file names no subsystems; reactions are grouped by the subsystem or pathway that their identifiers have in BiGG, VMH, KEGG or MetaCyc, so a group may be only a fragment of its pathway.

1. (R)-3-Hydroxybutanoate:NAD+ oxidoreductase, EC 1.1.1.30
   (R)-3-Hydroxybutanoate + NAD <-> NADH + H+ + Acetoacetate  (cytosol)
   Genes: QXQ28517.1

2. succinyl-CoA:acetoacetate CoA-transferase, EC 2.8.3.5
   Succinyl-CoA + Acetoacetate <-> Succinate + Acetoacetyl-CoA  (cytosol)
   Genes: QXQ28666.1 or QXQ28667.1

3. (S)-3-hydroxy-3-methylglutaryl-CoA acetoacetate-lyase (acetyl-CoA-forming), EC 4.1.3.4
   HMG-CoA <-> Acetyl-CoA + Acetoacetate  (cytosol)
   Genes: QXQ24777.1